output_orthofinder_from_IAI1 (PaulineGHG/aucomana): TCA cycle IV (2-oxoglutarate decarboxylase)
Organism: an organism or community that the file does not name
7 reactions and 14 genes.

reaction | equation | compartment | EC | gene rule | PMID
fumarate hydratase (fumarase C),aerobic Class II | (S)-malate ⇌ H2O + fumarate | cytosol | - | (EC042_1780) or (EC042_4487) or (EC042_1779) | -
fumarate reductase (anaerobic) | an electron-transfer quinone + succinate ⇌ an electron-transfer quinol + fumarate | cytosol | - | (EC042_4629) or (EC042_4630) or (EC042_0742) or (EC042_0741) | -
malate dehydrogenase, NAD(P)-binding | (S)-malate + NAD+ ⇌ oxaloacetate + NADH + H+ | cytosol | - | (EC042_3521) or (EC042_1612) | -
2-methylcitrate synthase | acetyl-CoA + H2O + oxaloacetate → citrate + CoA + H+ | cytosol | - | (EC042_0369) or (EC042_0737) | -
aconitate hydratase 1 | citrate ⇌ cis-aconitate + H2O | cytosol | - | (EC042_1401) or (EC042_0117) | -
cis-aconitate hydratase | cis-aconitate + H2O ⇌ D-threo-isocitrate | cytosol | - | (EC042_1401) or (EC042_0117) | -
isocitrate dehydrogenase, specific for NADP+; e14 prophage | D-threo-isocitrate + NADP+ ⇌ 2-oxoglutarate + CO2 + NADPH | cytosol | - | EC042_1207 | -